Cardiolipin Biosynthesis CL(i-12:0/i-14:0/i-14:0/a-25:0) (SMP0051858, PW052766)

Organism: Homo sapiens
Category: Disease

Description
Cardiolipin (CL) is an important component of the inner mitochondrial membrane where it constitutes about 20% of the total lipid composition. It is essential for the optimal function of numerous enzymes that are involved in mitochondrial energy metabolism. (Wikipedia) Cardiolipin biosynthesis occurs mainly in the mitochondria, but there also exists an alternative synthesis route for CDP-diacylglycerol that takes place in the endoplasmic reticulum. This second route may supplement this pathway. All membrane-localized enzymes are coloured dark green in the image. First, dihydroxyacetone phosphate (or glycerone phosphate) from glycolysis is used by the cytosolic enzyme glycerol-3-phosphate dehydrogenase [NAD(+)] to synthesize sn-glycerol 3-phosphate. Second, the mitochondrial outer membrane enzyme glycerol-3-phosphate acyltransferase esterifies an acyl-group to the sn-1 position of sn-glycerol 3-phosphate to form 1-acyl-sn-glycerol 3-phosphate (lysophosphatidic acid or LPA). Third, the enzyme 1-acyl-sn-glycerol-3-phosphate acyltransferase converts LPA into phosphatidic acid (PA or 1,2-diacyl-sn-glycerol 3-phosphate) by esterifying an acyl-group to the sn-2 position of the glycerol backbone. PA is then transferred to the inner mitochondrial membrane to continue cardiolipin synthesis. Fourth, magnesium-dependent phosphatidate cytidylyltransferase catalyzes the conversion of PA into CDP-diacylglycerol. Fifth, CDP-diacylglycerol--glycerol-3-phosphate 3-phosphatidyltransferase synthesizes phosphatidylglycerophosphate (PGP). Sixth, phosphatidylglycerophosphatase and protein-tyrosine phosphatase dephosphorylates PGP to form phosphatidylglycerol (PG). Last, cardiolipin synthase catalyzes the synthesis of cardiolipin by transferring a phosphatidyl group from a second CDP-diacylglycerol to PG. It requires a divalent metal cation cofactor. Newly synthesized cardiolipins undergo remodeling, a process carried out by the enzyme tafazzin. A mutated tafazzin gene disrupts this post-synthetic remodeling and causes Barth syndrome (BTHS), an X-linked human disease (PMID: 16973164). BTHS patients seem to lack acyl specificity and consequently, many potential cardiolipin species can exist (PMID: 16226238).

Proteins
Phosphatidate cytidylyltransferase 2 (CDS2, O95674); Cardiolipin synthase (CRLS1, Q9UJA2); CDP-diacylglycerol--glycerol-3-phosphate 3-phosphatidyltransferase, mitochondrial (PGS1, Q32NB8); Glycerol-3-phosphate acyltransferase 1, mitochondrial (GPAM, Q9HCL2); Glycerol-3-phosphate dehydrogenase [NAD(+)], cytoplasmic (GPD1, P21695); Phosphatidylglycerophosphatase and protein-tyrosine phosphatase 1 (PTPMT1, Q8WUK0); 1-acyl-sn-glycerol-3-phosphate acyltransferase epsilon (AGPAT5, Q9NUQ2)

Metabolites
CDP-DG(i-12:0/i-14:0); CDP-DG(i-14:0/a-25:0); CL(i-12:0/i-14:0/i-14:0/a-25:0); Coenzyme A; Cytidine monophosphate; Cytidine triphosphate; Dihydroxyacetone phosphate; Glycerol 3-phosphate; Hydrogen Ion; Isododecanoyl-CoA; Isotetradecanoyl-CoA; LPA(i-12:0/0:0); NAD; NADH; PA(i-12:0/i-14:0); PG(i-12:0/i-14:0); PGP(i-12:0/i-14:0); Phosphate; Pyrophosphate; Water

Reactions
1. NADH + Dihydroxyacetone phosphate + Hydrogen Ion => NAD + Glycerol 3-phosphate; catalyst: Glycerol-3-phosphate dehydrogenase [NAD(+)], cytoplasmic (GPD1)
2. Isododecanoyl-CoA + Glycerol 3-phosphate => Coenzyme A + LPA(i-12:0/0:0); catalyst: Glycerol-3-phosphate acyltransferase 1, mitochondrial (GPAM)
3. LPA(i-12:0/0:0) + Isotetradecanoyl-CoA => Coenzyme A + PA(i-12:0/i-14:0); catalyst: 1-acyl-sn-glycerol-3-phosphate acyltransferase epsilon (AGPAT5)
4. PA(i-12:0/i-14:0) + Cytidine triphosphate => Pyrophosphate + CDP-DG(i-12:0/i-14:0); catalyst: Phosphatidate cytidylyltransferase 2 (CDS2); EC 2.7.7.41
5. Glycerol 3-phosphate + CDP-DG(i-12:0/i-14:0) => Cytidine monophosphate + PGP(i-12:0/i-14:0); catalyst: CDP-diacylglycerol--glycerol-3-phosphate 3-phosphatidyltransferase, mitochondrial (PGS1); EC 2.7.8.5
6. PGP(i-12:0/i-14:0) + Water => PG(i-12:0/i-14:0) + Phosphate; catalyst: Phosphatidylglycerophosphatase and protein-tyrosine phosphatase 1 (PTPMT1)
7. CDP-DG(i-14:0/a-25:0) + PG(i-12:0/i-14:0) => CL(i-12:0/i-14:0/i-14:0/a-25:0) + Cytidine monophosphate; catalyst: Cardiolipin synthase (CRLS1)

Linked pathways
Glycolysis via Dihydroxyacetone phosphate

References
PMID 16678169, PMID 21173190, PMID 22409430, PMID 18238778, PMID 16460752, PMID 24549054, PMID 7772607, PMID 14702039, PMID 17974005